One subsystem of cels_275_mmc8 (chan-csu/OptForce_Bdoh), a genome-scale metabolic model of an organism or community that the file does not name: 17 reactions and 24 genes.
The model file names no subsystems; reactions are grouped by the subsystem or pathway that their identifiers have in BiGG, VMH, KEGG or MetaCyc, so a group may be only a fragment of its pathway.

reaction | equation | compartment | EC | gene rule | PMID
2-Phospho-D-glycerate hydro-lyase | 2-Phospho-D-glycerate ⇌ H2O + Phosphoenolpyruvate | cytosol | 4.2.1.11 | CAETHG_RS08495 | -
ATP:pyruvate O2-phosphotransferase | ADP + Phosphoenolpyruvate → ATP + Pyruvate | cytosol | 2.7.1.40 | (CAETHG_2440) or (CAETHG_RS12020) | -
pyruvate:thiamin diphosphate acetaldehydetransferase | H+ + Pyruvate + TPP → 2-Hydroxyethyl-ThPP + CO2 | cytosol | 1.2.4.1, 2.2.1.6, 4.1.1.1 | ((CAETHG_RS00590) or (CAETHG_RS01930)) and (CAETHG_RS00595) | -
(S)-Lactate:NAD+ oxidoreductase | NAD + L-Lactate ⇌ H+ + Pyruvate + NADH | cytosol | 1.1.1.27 | CAETHG_RS05500 | -
alpha-D-Glucose 1-epimerase | D-Glucose ⇌ beta-D-Glucose | cytosol | 5.1.3.3 | (CAETHG_RS19300) or (CAETHG_RS10960) | -
Ethanol:NAD+ oxidoreductase | H+ + NADH + Acetaldehyde ⇌ Ethanol + NAD | cytosol | 1.1.1.1, 1.1.1.71 | (CAETHG_RS17700) or (CAETHG_RS12040) or (CAETHG_RS07215) or (CAETHG_RS05150) or (CAETHG_RS18400) or (CAETHG_RS18395) | -
2-Phospho-D-glycerate 2,3-phosphomutase | 2-Phospho-D-glycerate ⇌ 3-Phosphoglycerate | cytosol | 5.4.2.1, 5.4.2.11, 5.4.2.12 | CAETHG_RS08500 | -
ATP:3-phospho-D-glycerate 1-phosphotransferase | ADP + 1,3-Bisphospho-D-glycerate ⇌ H+ + ATP + 3-Phosphoglycerate | cytosol | 2.7.2.3 | CAETHG_RS08510 | -
D-glyceraldehyde 3-phosphate:NADP+ oxidoreductase | NADPH + 2 H+ + 3-Phosphoglycerate → H2O + NADP + Glyceraldehyde3-phosphate | cytosol | 1.2.1.9 | - | -
D-Glyceraldehyde-3-phosphate:NAD+ oxidoreductase(phosphorylating) | Glyceraldehyde3-phosphate + Phosphate + NAD ⇌ NADH + 1,3-Bisphospho-D-glycerate | cytosol | 1.2.1.12, 1.2.1.59 | (CAETHG_RS08515) or (CAETHG_RS16815) | -
D-Glyceraldehyde-3-phosphate ketol-isomerase | Glyceraldehyde3-phosphate ⇌ Glycerone-phosphate | cytosol | 5.3.1.1 | CAETHG_RS08505 | -
D-glyceraldehyde 3-phosphate:NAD+ oxidoreductase | NADH + 2 H+ + 3-Phosphoglycerate → H2O + NAD + Glyceraldehyde3-phosphate | cytosol | 1.2.1.9 | - | -
ATP:oxaloacetate carboxy-lyase (transphosphorylating) | H+ + ATP + Oxaloacetate → CO2 + Phosphoenolpyruvate + ADP | cytosol | 4.1.1.49 | CAETHG_RS13335 | -
alpha-D-Glucose 1-phosphate 1,6-phosphomutase | Glucose-1-phosphate ⇌ D-glucose-6-phosphate | cytosol | 5.4.2.2, 5.4.2.5 | - | -
alpha-D-Glucose 6-phosphate ketol-isomerase | D-glucose-6-phosphate ⇌ beta-D-Glucose 6-phosphate | cytosol | 5.1.3.15, 5.3.1.9 | CAETHG_RS07610 | -
beta-D-Glucose 6-phosphate ketol-isomerase | beta-D-Glucose 6-phosphate ⇌ D-fructose-6-phosphate | cytosol | 5.3.1.9 | CAETHG_RS07610 | -
aldehyde dehydrogenase | Acetaldehyde + NAD + H2O ⇌ Acetate + NADH + 2 H+ | cytosol | 1.2.1.3, 1.2.1.5 | (CAETHG_RS00440) or (CAETHG_RS00490) | -

Subsystem: Glycolysis / Gluconeogenesis